Anaplerotic Reactions in an organism or community that the file does not name
Subsystem of SRR9220358.asm1 (Gibbons-Lab/2021_microbiome_course_data), a genome-scale metabolic model of an organism or community that the file does not name. It holds 8 reactions and 11 genes.
The model file names no subsystems; reactions are grouped by the subsystem or pathway that their identifiers have in BiGG, VMH, KEGG or MetaCyc, so a group may be only a fragment of its pathway.

1. Isocitrate lyase, EC 4.1.3.1
   Isocitrate => Glyoxylate + Succinate  (cytosol)
   Genes: k141_70_142

2. Malate synthase, EC 2.3.3.9
   Acetyl-CoA + Glyoxylate + H2O => CoA + H+ + L-Malate  (cytosol)
   Genes: k141_65_36 or k141_70_143

3. Malic enzyme (NAD), EC 1.1.1.38, 1.1.1.39
   L-Malate + NAD+ => CO2 + NADH + Pyruvate  (cytosol)
   Genes: k141_53_203 or k141_76_8

4. Malic enzyme (NADP), EC 1.1.1.40
   L-Malate + NADP+ => CO2 + NADPH + Pyruvate  (cytosol)
   Genes: k141_53_203 or k141_76_8

5. Inorganic diphosphatase, EC 3.6.1.1
   H2O + Diphosphate => H+ + 2 Phosphate  (cytosol)
   Genes: k141_117_25 or k141_53_232 or k141_68_193 or k141_68_230

6. Inorganic triphosphatase, EC 3.6.1.25
   H2O + Inorganic triphosphate => H+ + Phosphate + Diphosphate  (cytosol)
   Genes: k141_53_232 or k141_68_230

7. Phosphoenolpyruvate carboxylase, EC 4.1.1.31
   CO2 + H2O + Phosphoenolpyruvate => H+ + Oxaloacetate + Phosphate  (cytosol)
   Genes: k141_52_103

8. Phosphoenolpyruvate carboxykinase, EC 4.1.1.49
   ATP + Oxaloacetate => ADP + CO2 + Phosphoenolpyruvate  (cytosol)
   Genes: k141_20_123

Genes: k141_70_142, k141_65_36, k141_70_143, k141_53_203, k141_76_8, k141_117_25, k141_53_232, k141_68_193, k141_68_230, k141_52_103, k141_20_123